One subsystem of Lactobacillus rhamnosus Lc 705 (Tjmoutinho/Lactobacillus), a genome-scale metabolic model of Lacticaseibacillus rhamnosus Lc 705: 12 reactions and 9 genes.
The model file names no subsystems; reactions are grouped by the subsystem or pathway that their identifiers have in BiGG, VMH, KEGG or MetaCyc, so a group may be only a fragment of its pathway.

1. ATP:L-glutamate 5-phosphotransferase, EC 2.7.2.11
   ATP + L-Glutamate ⇌ ADP + L-Glutamyl 5-phosphate  (cytosol)
   Genes: 568704_._3_._peg_._2194

2. L-glutamate-5-semialdehyde:NADP+ 5-oxidoreductase (phosphorylating), EC 1.2.1.41
   NADPH + H+ + L-Glutamyl 5-phosphate → NADP + Phosphate + L-Glutamate5-semialdehyde  (cytosol)
   Genes: 568704_._3_._peg_._2193

3. L-glutamate 5-semialdehyde dehydratase (spontaneous)
   L-Glutamate5-semialdehyde → H2O + H+ + 1-Pyrroline-5-carboxylate  (cytosol)

4. L-Proline:NADP+ 5-oxidoreductase, EC 1.5.1.2
   NADP + L-Proline ⇌ NADPH + 2 H+ + 1-Pyrroline-5-carboxylate  (cytosol)
   Genes: 568704_._3_._peg_._1710

5. L-Proline:NAD+ 5-oxidoreductase, EC 1.5.1.2
   NAD + L-Proline ⇌ NADH + 2 H+ + 1-Pyrroline-5-carboxylate  (cytosol)
   Genes: 568704_._3_._peg_._1710

6. L-Ornithine:2-oxo-acid aminotransferase, EC 2.6.1.13
   L-Glutamate + L-Glutamate5-semialdehyde → 2-Oxoglutarate + Ornithine  (cytosol)

7. L-ornithine carboxy-lyase (putrescine-forming), EC 4.1.1.17
   Ornithine + H+ → CO2 + Putrescine  (cytosol)
   Genes: (568704_._3_._peg_._1552 or 568704_._3_._peg_._1553) or 568704_._3_._peg_._94

8. L-Arginine:4-aminobutanoate amidinotransferase, EC 2.1.4.1
   L-Arginine + GABA ⇌ Ornithine + 4-Guanidinobutanoate  (cytosol)
   Genes: 568704_._3_._peg_._2515

9. gamma-glutamyl-gamma aminobutyric acid dehydrogenase, EC 1.2.1.-
   H2O + NADP + gamma-glutamyl-gamma-butyraldehyde → NADPH + 2 H+ + gamma-Glutamyl-GABA  (cytosol)
   Genes: 568704_._3_._peg_._97

10. 4-Guanidinobutanamide amidohydrolase, EC 3.5.1.4
   H2O + 4-Guanidinobutanamide → NH3 + 4-Guanidinobutanoate  (cytosol)
   Genes: 568704_._3_._peg_._2689

11. 4-aminobutanal:NAD+ 1-oxidoreductase, EC 1.2.1.-, 1.2.1.19, 1.2.1.3
   H2O + NAD + 4-Aminobutanal → NADH + 2 H+ + GABA  (cytosol)
   Genes: 568704_._3_._peg_._97

12. rxn05126, EC 1.2.1.-
   H2O + NAD + gamma-glutamyl-gamma-butyraldehyde → NADH + 2 H+ + gamma-Glutamyl-GABA  (cytosol)
   Genes: 568704_._3_._peg_._97

Genes: 568704_._3_._peg_._2194, 568704_._3_._peg_._1552, 568704_._3_._peg_._1553, 568704_._3_._peg_._94, 568704_._3_._peg_._97, 568704_._3_._peg_._2689, 568704_._3_._peg_._1710, 568704_._3_._peg_._2515, 568704_._3_._peg_._2193

Subsystem: Arginine and proline metabolism